# Apolipoprotein E (gene APOE, UniProt P02649, HMDBP01986, locus 19q13.2); also called Apo-E (part 33 of 36)

Organism: Homo sapiens

## Associated metabolites
TG(22:4(7Z,10Z,13Z,16Z)/20:5(5Z,8Z,11Z,14Z,17Z)/22:4(7Z,10Z,13Z,16Z)) (PMID 22347399); TG(22:4(7Z,10Z,13Z,16Z)/20:5(5Z,8Z,11Z,14Z,17Z)/22:5(4Z,7Z,10Z,13Z,16Z)) (PMID 22347399); TG(22:4(7Z,10Z,13Z,16Z)/20:5(5Z,8Z,11Z,14Z,17Z)/18:3(9Z,12Z,15Z)) (PMID 22347399); TG(22:4(7Z,10Z,13Z,16Z)/20:5(5Z,8Z,11Z,14Z,17Z)/18:4(6Z,9Z,12Z,15Z)) (PMID 22347399); TG(22:4(7Z,10Z,13Z,16Z)/20:5(5Z,8Z,11Z,14Z,17Z)/20:4(8Z,11Z,14Z,17Z)) (PMID 22347399); TG(22:4(7Z,10Z,13Z,16Z)/20:5(5Z,8Z,11Z,14Z,17Z)/20:5(5Z,8Z,11Z,14Z,17Z)) (PMID 22347399); TG(22:4(7Z,10Z,13Z,16Z)/20:5(5Z,8Z,11Z,14Z,17Z)/22:5(7Z,10Z,13Z,16Z,19Z)) (PMID 22347399); TG(22:4(7Z,10Z,13Z,16Z)/20:5(5Z,8Z,11Z,14Z,17Z)/22:6(4Z,7Z,10Z,13Z,16Z,19Z)) (PMID 22347399); TG(22:4(7Z,10Z,13Z,16Z)/20:5(5Z,8Z,11Z,14Z,17Z)/O-18:0) (PMID 22347399); TG(22:4(7Z,10Z,13Z,16Z)/22:5(7Z,10Z,13Z,16Z,19Z)/22:4(7Z,10Z,13Z,16Z)) (PMID 22347399); TG(22:4(7Z,10Z,13Z,16Z)/22:5(7Z,10Z,13Z,16Z,19Z)/22:5(4Z,7Z,10Z,13Z,16Z)) (PMID 22347399); TG(22:4(7Z,10Z,13Z,16Z)/22:5(7Z,10Z,13Z,16Z,19Z)/18:3(9Z,12Z,15Z)) (PMID 22347399); TG(22:4(7Z,10Z,13Z,16Z)/22:5(7Z,10Z,13Z,16Z,19Z)/18:4(6Z,9Z,12Z,15Z)) (PMID 22347399); TG(22:4(7Z,10Z,13Z,16Z)/22:5(7Z,10Z,13Z,16Z,19Z)/20:4(8Z,11Z,14Z,17Z)) (PMID 22347399); TG(22:4(7Z,10Z,13Z,16Z)/22:5(7Z,10Z,13Z,16Z,19Z)/20:5(5Z,8Z,11Z,14Z,17Z)) (PMID 22347399); TG(22:4(7Z,10Z,13Z,16Z)/22:5(7Z,10Z,13Z,16Z,19Z)/22:5(7Z,10Z,13Z,16Z,19Z)) (PMID 22347399); TG(22:4(7Z,10Z,13Z,16Z)/22:5(7Z,10Z,13Z,16Z,19Z)/22:6(4Z,7Z,10Z,13Z,16Z,19Z)) (PMID 22347399); TG(22:4(7Z,10Z,13Z,16Z)/22:5(7Z,10Z,13Z,16Z,19Z)/O-18:0) (PMID 22347399); TG(22:4(7Z,10Z,13Z,16Z)/22:6(4Z,7Z,10Z,13Z,16Z,19Z)/22:4(7Z,10Z,13Z,16Z)) (PMID 22347399); TG(22:4(7Z,10Z,13Z,16Z)/22:6(4Z,7Z,10Z,13Z,16Z,19Z)/22:5(4Z,7Z,10Z,13Z,16Z)) (PMID 22347399); TG(22:4(7Z,10Z,13Z,16Z)/22:6(4Z,7Z,10Z,13Z,16Z,19Z)/18:3(9Z,12Z,15Z)) (PMID 22347399); TG(22:4(7Z,10Z,13Z,16Z)/22:6(4Z,7Z,10Z,13Z,16Z,19Z)/18:4(6Z,9Z,12Z,15Z)) (PMID 22347399); TG(22:4(7Z,10Z,13Z,16Z)/22:6(4Z,7Z,10Z,13Z,16Z,19Z)/20:4(8Z,11Z,14Z,17Z)) (PMID 22347399); TG(22:4(7Z,10Z,13Z,16Z)/22:6(4Z,7Z,10Z,13Z,16Z,19Z)/20:5(5Z,8Z,11Z,14Z,17Z)) (PMID 22347399); TG(22:4(7Z,10Z,13Z,16Z)/22:6(4Z,7Z,10Z,13Z,16Z,19Z)/22:5(7Z,10Z,13Z,16Z,19Z)) (PMID 22347399); TG(22:4(7Z,10Z,13Z,16Z)/22:6(4Z,7Z,10Z,13Z,16Z,19Z)/22:6(4Z,7Z,10Z,13Z,16Z,19Z)) (PMID 22347399); TG(22:4(7Z,10Z,13Z,16Z)/22:6(4Z,7Z,10Z,13Z,16Z,19Z)/O-18:0) (PMID 22347399); TG(22:4(7Z,10Z,13Z,16Z)/O-18:0/22:4(7Z,10Z,13Z,16Z)) (PMID 22347399); TG(22:4(7Z,10Z,13Z,16Z)/O-18:0/22:5(4Z,7Z,10Z,13Z,16Z)) (PMID 22347399); TG(22:4(7Z,10Z,13Z,16Z)/O-18:0/18:3(9Z,12Z,15Z)) (PMID 22347399); TG(22:4(7Z,10Z,13Z,16Z)/O-18:0/18:4(6Z,9Z,12Z,15Z)) (PMID 22347399); TG(22:4(7Z,10Z,13Z,16Z)/O-18:0/20:4(8Z,11Z,14Z,17Z)) (PMID 22347399); TG(22:4(7Z,10Z,13Z,16Z)/O-18:0/20:5(5Z,8Z,11Z,14Z,17Z)) (PMID 22347399); TG(22:4(7Z,10Z,13Z,16Z)/O-18:0/22:5(7Z,10Z,13Z,16Z,19Z)) (PMID 22347399); TG(22:4(7Z,10Z,13Z,16Z)/O-18:0/22:6(4Z,7Z,10Z,13Z,16Z,19Z)) (PMID 22347399); TG(22:5(4Z,7Z,10Z,13Z,16Z)/14:0/22:5(4Z,7Z,10Z,13Z,16Z)) (PMID 22347399); TG(22:5(4Z,7Z,10Z,13Z,16Z)/14:0/18:3(9Z,12Z,15Z)) (PMID 22347399); TG(22:5(4Z,7Z,10Z,13Z,16Z)/14:0/18:4(6Z,9Z,12Z,15Z)) (PMID 22347399); TG(22:5(4Z,7Z,10Z,13Z,16Z)/14:0/20:4(8Z,11Z,14Z,17Z)) (PMID 22347399); TG(22:5(4Z,7Z,10Z,13Z,16Z)/14:0/20:5(5Z,8Z,11Z,14Z,17Z)) (PMID 22347399); TG(22:5(4Z,7Z,10Z,13Z,16Z)/14:0/22:5(7Z,10Z,13Z,16Z,19Z)) (PMID 22347399); TG(22:5(4Z,7Z,10Z,13Z,16Z)/14:0/22:6(4Z,7Z,10Z,13Z,16Z,19Z)) (PMID 22347399); TG(22:5(4Z,7Z,10Z,13Z,16Z)/14:0/O-18:0) (PMID 22347399); TG(22:5(4Z,7Z,10Z,13Z,16Z)/15:0/22:5(4Z,7Z,10Z,13Z,16Z)) (PMID 22347399); TG(22:5(4Z,7Z,10Z,13Z,16Z)/15:0/18:3(9Z,12Z,15Z)) (PMID 22347399); TG(22:5(4Z,7Z,10Z,13Z,16Z)/15:0/18:4(6Z,9Z,12Z,15Z)) (PMID 22347399); TG(22:5(4Z,7Z,10Z,13Z,16Z)/15:0/20:4(8Z,11Z,14Z,17Z)) (PMID 22347399); TG(22:5(4Z,7Z,10Z,13Z,16Z)/15:0/20:5(5Z,8Z,11Z,14Z,17Z)) (PMID 22347399); TG(22:5(4Z,7Z,10Z,13Z,16Z)/15:0/22:5(7Z,10Z,13Z,16Z,19Z)) (PMID 22347399); TG(22:5(4Z,7Z,10Z,13Z,16Z)/15:0/22:6(4Z,7Z,10Z,13Z,16Z,19Z)) (PMID 22347399); TG(22:5(4Z,7Z,10Z,13Z,16Z)/15:0/O-18:0) (PMID 22347399); TG(22:5(4Z,7Z,10Z,13Z,16Z)/16:0/22:5(4Z,7Z,10Z,13Z,16Z)) (PMID 22347399); TG(22:5(4Z,7Z,10Z,13Z,16Z)/16:0/18:3(9Z,12Z,15Z)) (PMID 22347399); TG(22:5(4Z,7Z,10Z,13Z,16Z)/16:0/18:4(6Z,9Z,12Z,15Z)) (PMID 22347399); TG(22:5(4Z,7Z,10Z,13Z,16Z)/16:0/20:4(8Z,11Z,14Z,17Z)) (PMID 22347399); TG(22:5(4Z,7Z,10Z,13Z,16Z)/16:0/20:5(5Z,8Z,11Z,14Z,17Z)) (PMID 22347399); TG(22:5(4Z,7Z,10Z,13Z,16Z)/16:0/22:5(7Z,10Z,13Z,16Z,19Z)) (PMID 22347399); TG(22:5(4Z,7Z,10Z,13Z,16Z)/16:0/22:6(4Z,7Z,10Z,13Z,16Z,19Z)) (PMID 22347399); TG(22:5(4Z,7Z,10Z,13Z,16Z)/16:0/O-18:0) (PMID 22347399); TG(22:5(4Z,7Z,10Z,13Z,16Z)/18:0/22:5(4Z,7Z,10Z,13Z,16Z)) (PMID 22347399); TG(22:5(4Z,7Z,10Z,13Z,16Z)/18:0/18:3(9Z,12Z,15Z)) (PMID 22347399); TG(22:5(4Z,7Z,10Z,13Z,16Z)/18:0/18:4(6Z,9Z,12Z,15Z)) (PMID 22347399); TG(22:5(4Z,7Z,10Z,13Z,16Z)/18:0/20:4(8Z,11Z,14Z,17Z)) (PMID 22347399); TG(22:5(4Z,7Z,10Z,13Z,16Z)/18:0/20:5(5Z,8Z,11Z,14Z,17Z)) (PMID 22347399); TG(22:5(4Z,7Z,10Z,13Z,16Z)/18:0/22:5(7Z,10Z,13Z,16Z,19Z)) (PMID 22347399); TG(22:5(4Z,7Z,10Z,13Z,16Z)/18:0/22:6(4Z,7Z,10Z,13Z,16Z,19Z)) (PMID 22347399); TG(22:5(4Z,7Z,10Z,13Z,16Z)/18:0/O-18:0) (PMID 22347399); TG(22:5(4Z,7Z,10Z,13Z,16Z)/20:0/22:5(4Z,7Z,10Z,13Z,16Z)) (PMID 22347399); TG(22:5(4Z,7Z,10Z,13Z,16Z)/20:0/18:3(9Z,12Z,15Z)) (PMID 22347399); TG(22:5(4Z,7Z,10Z,13Z,16Z)/20:0/18:4(6Z,9Z,12Z,15Z)) (PMID 22347399); TG(22:5(4Z,7Z,10Z,13Z,16Z)/20:0/20:4(8Z,11Z,14Z,17Z)) (PMID 22347399); TG(22:5(4Z,7Z,10Z,13Z,16Z)/20:0/20:5(5Z,8Z,11Z,14Z,17Z)) (PMID 22347399); TG(22:5(4Z,7Z,10Z,13Z,16Z)/20:0/22:5(7Z,10Z,13Z,16Z,19Z)) (PMID 22347399); TG(22:5(4Z,7Z,10Z,13Z,16Z)/20:0/22:6(4Z,7Z,10Z,13Z,16Z,19Z)) (PMID 22347399); TG(22:5(4Z,7Z,10Z,13Z,16Z)/20:0/O-18:0) (PMID 22347399); TG(22:5(4Z,7Z,10Z,13Z,16Z)/22:0/22:5(4Z,7Z,10Z,13Z,16Z)) (PMID 22347399); TG(22:5(4Z,7Z,10Z,13Z,16Z)/22:0/18:3(9Z,12Z,15Z)) (PMID 22347399); TG(22:5(4Z,7Z,10Z,13Z,16Z)/22:0/18:4(6Z,9Z,12Z,15Z)) (PMID 22347399); TG(22:5(4Z,7Z,10Z,13Z,16Z)/22:0/20:4(8Z,11Z,14Z,17Z)) (PMID 22347399); TG(22:5(4Z,7Z,10Z,13Z,16Z)/22:0/20:5(5Z,8Z,11Z,14Z,17Z)) (PMID 22347399); TG(22:5(4Z,7Z,10Z,13Z,16Z)/22:0/22:5(7Z,10Z,13Z,16Z,19Z)) (PMID 22347399); TG(22:5(4Z,7Z,10Z,13Z,16Z)/22:0/22:6(4Z,7Z,10Z,13Z,16Z,19Z)) (PMID 22347399); TG(22:5(4Z,7Z,10Z,13Z,16Z)/22:0/O-18:0) (PMID 22347399); TG(22:5(4Z,7Z,10Z,13Z,16Z)/24:0/22:5(4Z,7Z,10Z,13Z,16Z)) (PMID 22347399); TG(22:5(4Z,7Z,10Z,13Z,16Z)/24:0/18:3(9Z,12Z,15Z)) (PMID 22347399); TG(22:5(4Z,7Z,10Z,13Z,16Z)/24:0/18:4(6Z,9Z,12Z,15Z)) (PMID 22347399); TG(22:5(4Z,7Z,10Z,13Z,16Z)/24:0/20:4(8Z,11Z,14Z,17Z)) (PMID 22347399); TG(22:5(4Z,7Z,10Z,13Z,16Z)/24:0/20:5(5Z,8Z,11Z,14Z,17Z)) (PMID 22347399); TG(22:5(4Z,7Z,10Z,13Z,16Z)/24:0/22:5(7Z,10Z,13Z,16Z,19Z)) (PMID 22347399); TG(22:5(4Z,7Z,10Z,13Z,16Z)/24:0/22:6(4Z,7Z,10Z,13Z,16Z,19Z)) (PMID 22347399); TG(22:5(4Z,7Z,10Z,13Z,16Z)/24:0/O-18:0) (PMID 22347399); TG(22:5(4Z,7Z,10Z,13Z,16Z)/14:1(9Z)/22:5(4Z,7Z,10Z,13Z,16Z)) (PMID 22347399); TG(22:5(4Z,7Z,10Z,13Z,16Z)/14:1(9Z)/18:3(9Z,12Z,15Z)) (PMID 22347399); TG(22:5(4Z,7Z,10Z,13Z,16Z)/14:1(9Z)/18:4(6Z,9Z,12Z,15Z)) (PMID 22347399); TG(22:5(4Z,7Z,10Z,13Z,16Z)/14:1(9Z)/20:4(8Z,11Z,14Z,17Z)) (PMID 22347399); TG(22:5(4Z,7Z,10Z,13Z,16Z)/14:1(9Z)/20:5(5Z,8Z,11Z,14Z,17Z)) (PMID 22347399); TG(22:5(4Z,7Z,10Z,13Z,16Z)/14:1(9Z)/22:5(7Z,10Z,13Z,16Z,19Z)) (PMID 22347399); TG(22:5(4Z,7Z,10Z,13Z,16Z)/14:1(9Z)/22:6(4Z,7Z,10Z,13Z,16Z,19Z)) (PMID 22347399); TG(22:5(4Z,7Z,10Z,13Z,16Z)/14:1(9Z)/O-18:0) (PMID 22347399); TG(22:5(4Z,7Z,10Z,13Z,16Z)/16:1(9Z)/22:5(4Z,7Z,10Z,13Z,16Z)) (PMID 22347399); TG(22:5(4Z,7Z,10Z,13Z,16Z)/16:1(9Z)/18:3(9Z,12Z,15Z)) (PMID 22347399); TG(22:5(4Z,7Z,10Z,13Z,16Z)/16:1(9Z)/18:4(6Z,9Z,12Z,15Z)) (PMID 22347399); TG(22:5(4Z,7Z,10Z,13Z,16Z)/16:1(9Z)/20:4(8Z,11Z,14Z,17Z)) (PMID 22347399); TG(22:5(4Z,7Z,10Z,13Z,16Z)/16:1(9Z)/20:5(5Z,8Z,11Z,14Z,17Z)) (PMID 22347399); TG(22:5(4Z,7Z,10Z,13Z,16Z)/16:1(9Z)/22:5(7Z,10Z,13Z,16Z,19Z)) (PMID 22347399); TG(22:5(4Z,7Z,10Z,13Z,16Z)/16:1(9Z)/22:6(4Z,7Z,10Z,13Z,16Z,19Z)) (PMID 22347399); TG(22:5(4Z,7Z,10Z,13Z,16Z)/16:1(9Z)/O-18:0) (PMID 22347399); TG(22:5(4Z,7Z,10Z,13Z,16Z)/18:1(11Z)/22:5(4Z,7Z,10Z,13Z,16Z)) (PMID 22347399); TG(22:5(4Z,7Z,10Z,13Z,16Z)/18:1(11Z)/18:3(9Z,12Z,15Z)) (PMID 22347399); TG(22:5(4Z,7Z,10Z,13Z,16Z)/18:1(11Z)/18:4(6Z,9Z,12Z,15Z)) (PMID 22347399); TG(22:5(4Z,7Z,10Z,13Z,16Z)/18:1(11Z)/20:4(8Z,11Z,14Z,17Z)) (PMID 22347399); TG(22:5(4Z,7Z,10Z,13Z,16Z)/18:1(11Z)/20:5(5Z,8Z,11Z,14Z,17Z)) (PMID 22347399); TG(22:5(4Z,7Z,10Z,13Z,16Z)/18:1(11Z)/22:5(7Z,10Z,13Z,16Z,19Z)) (PMID 22347399); TG(22:5(4Z,7Z,10Z,13Z,16Z)/18:1(11Z)/22:6(4Z,7Z,10Z,13Z,16Z,19Z)) (PMID 22347399); TG(22:5(4Z,7Z,10Z,13Z,16Z)/18:1(11Z)/O-18:0) (PMID 22347399); TG(22:5(4Z,7Z,10Z,13Z,16Z)/18:1(9Z)/22:5(4Z,7Z,10Z,13Z,16Z)) (PMID 22347399); TG(22:5(4Z,7Z,10Z,13Z,16Z)/18:1(9Z)/18:3(9Z,12Z,15Z)) (PMID 22347399); TG(22:5(4Z,7Z,10Z,13Z,16Z)/18:1(9Z)/18:4(6Z,9Z,12Z,15Z)) (PMID 22347399); TG(22:5(4Z,7Z,10Z,13Z,16Z)/18:1(9Z)/20:4(8Z,11Z,14Z,17Z)) (PMID 22347399); TG(22:5(4Z,7Z,10Z,13Z,16Z)/18:1(9Z)/20:5(5Z,8Z,11Z,14Z,17Z)) (PMID 22347399); TG(22:5(4Z,7Z,10Z,13Z,16Z)/18:1(9Z)/22:5(7Z,10Z,13Z,16Z,19Z)) (PMID 22347399); TG(22:5(4Z,7Z,10Z,13Z,16Z)/18:1(9Z)/22:6(4Z,7Z,10Z,13Z,16Z,19Z)) (PMID 22347399); TG(22:5(4Z,7Z,10Z,13Z,16Z)/18:1(9Z)/O-18:0) (PMID 22347399); TG(22:5(4Z,7Z,10Z,13Z,16Z)/20:1(11Z)/22:5(4Z,7Z,10Z,13Z,16Z)) (PMID 22347399); TG(22:5(4Z,7Z,10Z,13Z,16Z)/20:1(11Z)/18:3(9Z,12Z,15Z)) (PMID 22347399); TG(22:5(4Z,7Z,10Z,13Z,16Z)/20:1(11Z)/18:4(6Z,9Z,12Z,15Z)) (PMID 22347399); TG(22:5(4Z,7Z,10Z,13Z,16Z)/20:1(11Z)/20:4(8Z,11Z,14Z,17Z)) (PMID 22347399); TG(22:5(4Z,7Z,10Z,13Z,16Z)/20:1(11Z)/20:5(5Z,8Z,11Z,14Z,17Z)) (PMID 22347399); TG(22:5(4Z,7Z,10Z,13Z,16Z)/20:1(11Z)/22:5(7Z,10Z,13Z,16Z,19Z)) (PMID 22347399); TG(22:5(4Z,7Z,10Z,13Z,16Z)/20:1(11Z)/22:6(4Z,7Z,10Z,13Z,16Z,19Z)) (PMID 22347399); TG(22:5(4Z,7Z,10Z,13Z,16Z)/20:1(11Z)/O-18:0) (PMID 22347399); TG(22:5(4Z,7Z,10Z,13Z,16Z)/20:3(5Z,8Z,11Z)/22:5(4Z,7Z,10Z,13Z,16Z)) (PMID 22347399); TG(22:5(4Z,7Z,10Z,13Z,16Z)/20:3(5Z,8Z,11Z)/18:3(9Z,12Z,15Z)) (PMID 22347399); TG(22:5(4Z,7Z,10Z,13Z,16Z)/20:3(5Z,8Z,11Z)/18:4(6Z,9Z,12Z,15Z)) (PMID 22347399); TG(22:5(4Z,7Z,10Z,13Z,16Z)/20:3(5Z,8Z,11Z)/20:4(8Z,11Z,14Z,17Z)) (PMID 22347399); TG(22:5(4Z,7Z,10Z,13Z,16Z)/20:3(5Z,8Z,11Z)/20:5(5Z,8Z,11Z,14Z,17Z)) (PMID 22347399); TG(22:5(4Z,7Z,10Z,13Z,16Z)/20:3(5Z,8Z,11Z)/22:5(7Z,10Z,13Z,16Z,19Z)) (PMID 22347399); TG(22:5(4Z,7Z,10Z,13Z,16Z)/20:3(5Z,8Z,11Z)/22:6(4Z,7Z,10Z,13Z,16Z,19Z)) (PMID 22347399); TG(22:5(4Z,7Z,10Z,13Z,16Z)/20:3(5Z,8Z,11Z)/O-18:0) (PMID 22347399); TG(22:5(4Z,7Z,10Z,13Z,16Z)/22:1(13Z)/22:5(4Z,7Z,10Z,13Z,16Z)) (PMID 22347399); TG(22:5(4Z,7Z,10Z,13Z,16Z)/22:1(13Z)/18:3(9Z,12Z,15Z)) (PMID 22347399); TG(22:5(4Z,7Z,10Z,13Z,16Z)/22:1(13Z)/18:4(6Z,9Z,12Z,15Z)) (PMID 22347399); TG(22:5(4Z,7Z,10Z,13Z,16Z)/22:1(13Z)/20:4(8Z,11Z,14Z,17Z)) (PMID 22347399); TG(22:5(4Z,7Z,10Z,13Z,16Z)/22:1(13Z)/20:5(5Z,8Z,11Z,14Z,17Z)) (PMID 22347399); TG(22:5(4Z,7Z,10Z,13Z,16Z)/22:1(13Z)/22:5(7Z,10Z,13Z,16Z,19Z)) (PMID 22347399); TG(22:5(4Z,7Z,10Z,13Z,16Z)/22:1(13Z)/22:6(4Z,7Z,10Z,13Z,16Z,19Z)) (PMID 22347399); TG(22:5(4Z,7Z,10Z,13Z,16Z)/22:1(13Z)/O-18:0) (PMID 22347399); TG(22:5(4Z,7Z,10Z,13Z,16Z)/24:1(15Z)/22:5(4Z,7Z,10Z,13Z,16Z)) (PMID 22347399); TG(22:5(4Z,7Z,10Z,13Z,16Z)/24:1(15Z)/18:3(9Z,12Z,15Z)) (PMID 22347399); TG(22:5(4Z,7Z,10Z,13Z,16Z)/24:1(15Z)/18:4(6Z,9Z,12Z,15Z)) (PMID 22347399); TG(22:5(4Z,7Z,10Z,13Z,16Z)/24:1(15Z)/20:4(8Z,11Z,14Z,17Z)) (PMID 22347399); TG(22:5(4Z,7Z,10Z,13Z,16Z)/24:1(15Z)/20:5(5Z,8Z,11Z,14Z,17Z)) (PMID 22347399); TG(22:5(4Z,7Z,10Z,13Z,16Z)/24:1(15Z)/22:5(7Z,10Z,13Z,16Z,19Z)) (PMID 22347399); TG(22:5(4Z,7Z,10Z,13Z,16Z)/24:1(15Z)/22:6(4Z,7Z,10Z,13Z,16Z,19Z)) (PMID 22347399); TG(22:5(4Z,7Z,10Z,13Z,16Z)/24:1(15Z)/O-18:0) (PMID 22347399); TG(22:5(4Z,7Z,10Z,13Z,16Z)/18:2(9Z,12Z)/22:5(4Z,7Z,10Z,13Z,16Z)) (PMID 22347399); TG(22:5(4Z,7Z,10Z,13Z,16Z)/18:2(9Z,12Z)/18:3(9Z,12Z,15Z)) (PMID 22347399); TG(22:5(4Z,7Z,10Z,13Z,16Z)/18:2(9Z,12Z)/18:4(6Z,9Z,12Z,15Z)) (PMID 22347399); TG(22:5(4Z,7Z,10Z,13Z,16Z)/18:2(9Z,12Z)/20:4(8Z,11Z,14Z,17Z)) (PMID 22347399); TG(22:5(4Z,7Z,10Z,13Z,16Z)/18:2(9Z,12Z)/20:5(5Z,8Z,11Z,14Z,17Z)) (PMID 22347399); TG(22:5(4Z,7Z,10Z,13Z,16Z)/18:2(9Z,12Z)/22:5(7Z,10Z,13Z,16Z,19Z)) (PMID 22347399); TG(22:5(4Z,7Z,10Z,13Z,16Z)/18:2(9Z,12Z)/22:6(4Z,7Z,10Z,13Z,16Z,19Z)) (PMID 22347399); TG(22:5(4Z,7Z,10Z,13Z,16Z)/18:2(9Z,12Z)/O-18:0) (PMID 22347399); TG(22:5(4Z,7Z,10Z,13Z,16Z)/18:3(6Z,9Z,12Z)/22:5(4Z,7Z,10Z,13Z,16Z)) (PMID 22347399); TG(22:5(4Z,7Z,10Z,13Z,16Z)/18:3(6Z,9Z,12Z)/18:3(9Z,12Z,15Z)) (PMID 22347399); TG(22:5(4Z,7Z,10Z,13Z,16Z)/18:3(6Z,9Z,12Z)/18:4(6Z,9Z,12Z,15Z)) (PMID 22347399); TG(22:5(4Z,7Z,10Z,13Z,16Z)/18:3(6Z,9Z,12Z)/20:4(8Z,11Z,14Z,17Z)) (PMID 22347399); TG(22:5(4Z,7Z,10Z,13Z,16Z)/18:3(6Z,9Z,12Z)/20:5(5Z,8Z,11Z,14Z,17Z)) (PMID 22347399); TG(22:5(4Z,7Z,10Z,13Z,16Z)/18:3(6Z,9Z,12Z)/22:5(7Z,10Z,13Z,16Z,19Z)) (PMID 22347399); TG(22:5(4Z,7Z,10Z,13Z,16Z)/18:3(6Z,9Z,12Z)/22:6(4Z,7Z,10Z,13Z,16Z,19Z)) (PMID 22347399); TG(22:5(4Z,7Z,10Z,13Z,16Z)/18:3(6Z,9Z,12Z)/O-18:0) (PMID 22347399); TG(22:5(4Z,7Z,10Z,13Z,16Z)/20:2n6/22:5(4Z,7Z,10Z,13Z,16Z)) (PMID 22347399); TG(22:5(4Z,7Z,10Z,13Z,16Z)/20:2n6/18:3(9Z,12Z,15Z)) (PMID 22347399); TG(22:5(4Z,7Z,10Z,13Z,16Z)/20:2n6/18:4(6Z,9Z,12Z,15Z)) (PMID 22347399); TG(22:5(4Z,7Z,10Z,13Z,16Z)/20:2n6/20:4(8Z,11Z,14Z,17Z)) (PMID 22347399); TG(22:5(4Z,7Z,10Z,13Z,16Z)/20:2n6/20:5(5Z,8Z,11Z,14Z,17Z)) (PMID 22347399); TG(22:5(4Z,7Z,10Z,13Z,16Z)/20:2n6/22:5(7Z,10Z,13Z,16Z,19Z)) (PMID 22347399); TG(22:5(4Z,7Z,10Z,13Z,16Z)/20:2n6/22:6(4Z,7Z,10Z,13Z,16Z,19Z)) (PMID 22347399); TG(22:5(4Z,7Z,10Z,13Z,16Z)/20:2n6/O-18:0) (PMID 22347399); TG(22:5(4Z,7Z,10Z,13Z,16Z)/20:3n6/22:5(4Z,7Z,10Z,13Z,16Z)) (PMID 22347399); TG(22:5(4Z,7Z,10Z,13Z,16Z)/20:3n6/18:3(9Z,12Z,15Z)) (PMID 22347399); TG(22:5(4Z,7Z,10Z,13Z,16Z)/20:3n6/18:4(6Z,9Z,12Z,15Z)) (PMID 22347399); TG(22:5(4Z,7Z,10Z,13Z,16Z)/20:3n6/20:4(8Z,11Z,14Z,17Z)) (PMID 22347399); TG(22:5(4Z,7Z,10Z,13Z,16Z)/20:3n6/20:5(5Z,8Z,11Z,14Z,17Z)) (PMID 22347399); TG(22:5(4Z,7Z,10Z,13Z,16Z)/20:3n6/22:5(7Z,10Z,13Z,16Z,19Z)) (PMID 22347399); TG(22:5(4Z,7Z,10Z,13Z,16Z)/20:3n6/22:6(4Z,7Z,10Z,13Z,16Z,19Z)) (PMID 22347399); TG(22:5(4Z,7Z,10Z,13Z,16Z)/20:3n6/O-18:0) (PMID 22347399); TG(22:5(4Z,7Z,10Z,13Z,16Z)/20:4(5Z,8Z,11Z,14Z)/22:5(4Z,7Z,10Z,13Z,16Z)) (PMID 22347399); TG(22:5(4Z,7Z,10Z,13Z,16Z)/20:4(5Z,8Z,11Z,14Z)/18:3(9Z,12Z,15Z)) (PMID 22347399); TG(22:5(4Z,7Z,10Z,13Z,16Z)/20:4(5Z,8Z,11Z,14Z)/18:4(6Z,9Z,12Z,15Z)) (PMID 22347399); TG(22:5(4Z,7Z,10Z,13Z,16Z)/20:4(5Z,8Z,11Z,14Z)/20:4(8Z,11Z,14Z,17Z)) (PMID 22347399); TG(22:5(4Z,7Z,10Z,13Z,16Z)/20:4(5Z,8Z,11Z,14Z)/20:5(5Z,8Z,11Z,14Z,17Z)) (PMID 22347399); TG(22:5(4Z,7Z,10Z,13Z,16Z)/20:4(5Z,8Z,11Z,14Z)/22:5(7Z,10Z,13Z,16Z,19Z)) (PMID 22347399); TG(22:5(4Z,7Z,10Z,13Z,16Z)/20:4(5Z,8Z,11Z,14Z)/22:6(4Z,7Z,10Z,13Z,16Z,19Z)) (PMID 22347399); TG(22:5(4Z,7Z,10Z,13Z,16Z)/20:4(5Z,8Z,11Z,14Z)/O-18:0) (PMID 22347399); TG(22:5(4Z,7Z,10Z,13Z,16Z)/22:2(13Z,16Z)/22:5(4Z,7Z,10Z,13Z,16Z)) (PMID 22347399); TG(22:5(4Z,7Z,10Z,13Z,16Z)/22:2(13Z,16Z)/18:3(9Z,12Z,15Z)) (PMID 22347399); TG(22:5(4Z,7Z,10Z,13Z,16Z)/22:2(13Z,16Z)/18:4(6Z,9Z,12Z,15Z)) (PMID 22347399); TG(22:5(4Z,7Z,10Z,13Z,16Z)/22:2(13Z,16Z)/20:4(8Z,11Z,14Z,17Z)) (PMID 22347399); TG(22:5(4Z,7Z,10Z,13Z,16Z)/22:2(13Z,16Z)/20:5(5Z,8Z,11Z,14Z,17Z)) (PMID 22347399); TG(22:5(4Z,7Z,10Z,13Z,16Z)/22:2(13Z,16Z)/22:5(7Z,10Z,13Z,16Z,19Z)) (PMID 22347399); TG(22:5(4Z,7Z,10Z,13Z,16Z)/22:2(13Z,16Z)/22:6(4Z,7Z,10Z,13Z,16Z,19Z)) (PMID 22347399); TG(22:5(4Z,7Z,10Z,13Z,16Z)/22:2(13Z,16Z)/O-18:0) (PMID 22347399); TG(22:5(4Z,7Z,10Z,13Z,16Z)/22:4(7Z,10Z,13Z,16Z)/22:5(4Z,7Z,10Z,13Z,16Z)) (PMID 22347399); TG(22:5(4Z,7Z,10Z,13Z,16Z)/22:4(7Z,10Z,13Z,16Z)/18:3(9Z,12Z,15Z)) (PMID 22347399); TG(22:5(4Z,7Z,10Z,13Z,16Z)/22:4(7Z,10Z,13Z,16Z)/18:4(6Z,9Z,12Z,15Z)) (PMID 22347399); TG(22:5(4Z,7Z,10Z,13Z,16Z)/22:4(7Z,10Z,13Z,16Z)/20:4(8Z,11Z,14Z,17Z)) (PMID 22347399); TG(22:5(4Z,7Z,10Z,13Z,16Z)/22:4(7Z,10Z,13Z,16Z)/20:5(5Z,8Z,11Z,14Z,17Z)) (PMID 22347399); TG(22:5(4Z,7Z,10Z,13Z,16Z)/22:4(7Z,10Z,13Z,16Z)/22:5(7Z,10Z,13Z,16Z,19Z)) (PMID 22347399); TG(22:5(4Z,7Z,10Z,13Z,16Z)/22:4(7Z,10Z,13Z,16Z)/22:6(4Z,7Z,10Z,13Z,16Z,19Z)) (PMID 22347399); TG(22:5(4Z,7Z,10Z,13Z,16Z)/22:4(7Z,10Z,13Z,16Z)/O-18:0) (PMID 22347399); TG(22:5(4Z,7Z,10Z,13Z,16Z)/22:5(4Z,7Z,10Z,13Z,16Z)/22:5(4Z,7Z,10Z,13Z,16Z)) (PMID 22347399); TG(22:5(4Z,7Z,10Z,13Z,16Z)/22:5(4Z,7Z,10Z,13Z,16Z)/18:3(9Z,12Z,15Z)) (PMID 22347399); TG(22:5(4Z,7Z,10Z,13Z,16Z)/22:5(4Z,7Z,10Z,13Z,16Z)/18:4(6Z,9Z,12Z,15Z)) (PMID 22347399); TG(22:5(4Z,7Z,10Z,13Z,16Z)/22:5(4Z,7Z,10Z,13Z,16Z)/20:4(8Z,11Z,14Z,17Z)) (PMID 22347399); TG(22:5(4Z,7Z,10Z,13Z,16Z)/22:5(4Z,7Z,10Z,13Z,16Z)/20:5(5Z,8Z,11Z,14Z,17Z)) (PMID 22347399); TG(22:5(4Z,7Z,10Z,13Z,16Z)/22:5(4Z,7Z,10Z,13Z,16Z)/22:5(7Z,10Z,13Z,16Z,19Z)) (PMID 22347399); TG(22:5(4Z,7Z,10Z,13Z,16Z)/22:5(4Z,7Z,10Z,13Z,16Z)/22:6(4Z,7Z,10Z,13Z,16Z,19Z)) (PMID 22347399); TG(22:5(4Z,7Z,10Z,13Z,16Z)/22:5(4Z,7Z,10Z,13Z,16Z)/O-18:0) (PMID 22347399); TG(22:5(4Z,7Z,10Z,13Z,16Z)/18:3(9Z,12Z,15Z)/22:5(4Z,7Z,10Z,13Z,16Z)) (PMID 22347399); TG(22:5(4Z,7Z,10Z,13Z,16Z)/18:3(9Z,12Z,15Z)/18:3(9Z,12Z,15Z)) (PMID 22347399); TG(22:5(4Z,7Z,10Z,13Z,16Z)/18:3(9Z,12Z,15Z)/18:4(6Z,9Z,12Z,15Z)) (PMID 22347399); TG(22:5(4Z,7Z,10Z,13Z,16Z)/18:3(9Z,12Z,15Z)/20:4(8Z,11Z,14Z,17Z)) (PMID 22347399); TG(22:5(4Z,7Z,10Z,13Z,16Z)/18:3(9Z,12Z,15Z)/20:5(5Z,8Z,11Z,14Z,17Z)) (PMID 22347399); TG(22:5(4Z,7Z,10Z,13Z,16Z)/18:3(9Z,12Z,15Z)/22:5(7Z,10Z,13Z,16Z,19Z)) (PMID 22347399); TG(22:5(4Z,7Z,10Z,13Z,16Z)/18:3(9Z,12Z,15Z)/22:6(4Z,7Z,10Z,13Z,16Z,19Z)) (PMID 22347399); TG(22:5(4Z,7Z,10Z,13Z,16Z)/18:3(9Z,12Z,15Z)/O-18:0) (PMID 22347399); TG(22:5(4Z,7Z,10Z,13Z,16Z)/18:4(6Z,9Z,12Z,15Z)/22:5(4Z,7Z,10Z,13Z,16Z)) (PMID 22347399); TG(22:5(4Z,7Z,10Z,13Z,16Z)/18:4(6Z,9Z,12Z,15Z)/18:3(9Z,12Z,15Z)) (PMID 22347399); TG(22:5(4Z,7Z,10Z,13Z,16Z)/18:4(6Z,9Z,12Z,15Z)/18:4(6Z,9Z,12Z,15Z)) (PMID 22347399); TG(22:5(4Z,7Z,10Z,13Z,16Z)/18:4(6Z,9Z,12Z,15Z)/20:4(8Z,11Z,14Z,17Z)) (PMID 22347399); TG(22:5(4Z,7Z,10Z,13Z,16Z)/18:4(6Z,9Z,12Z,15Z)/20:5(5Z,8Z,11Z,14Z,17Z)) (PMID 22347399); TG(22:5(4Z,7Z,10Z,13Z,16Z)/18:4(6Z,9Z,12Z,15Z)/22:5(7Z,10Z,13Z,16Z,19Z)) (PMID 22347399); TG(22:5(4Z,7Z,10Z,13Z,16Z)/18:4(6Z,9Z,12Z,15Z)/22:6(4Z,7Z,10Z,13Z,16Z,19Z)) (PMID 22347399); TG(22:5(4Z,7Z,10Z,13Z,16Z)/18:4(6Z,9Z,12Z,15Z)/O-18:0) (PMID 22347399); TG(22:5(4Z,7Z,10Z,13Z,16Z)/20:4(8Z,11Z,14Z,17Z)/22:5(4Z,7Z,10Z,13Z,16Z)) (PMID 22347399); TG(22:5(4Z,7Z,10Z,13Z,16Z)/20:4(8Z,11Z,14Z,17Z)/18:3(9Z,12Z,15Z)) (PMID 22347399); TG(22:5(4Z,7Z,10Z,13Z,16Z)/20:4(8Z,11Z,14Z,17Z)/18:4(6Z,9Z,12Z,15Z)) (PMID 22347399); TG(22:5(4Z,7Z,10Z,13Z,16Z)/20:4(8Z,11Z,14Z,17Z)/20:4(8Z,11Z,14Z,17Z)) (PMID 22347399); TG(22:5(4Z,7Z,10Z,13Z,16Z)/20:4(8Z,11Z,14Z,17Z)/20:5(5Z,8Z,11Z,14Z,17Z)) (PMID 22347399); TG(22:5(4Z,7Z,10Z,13Z,16Z)/20:4(8Z,11Z,14Z,17Z)/22:5(7Z,10Z,13Z,16Z,19Z)) (PMID 22347399); TG(22:5(4Z,7Z,10Z,13Z,16Z)/20:4(8Z,11Z,14Z,17Z)/22:6(4Z,7Z,10Z,13Z,16Z,19Z)) (PMID 22347399); TG(22:5(4Z,7Z,10Z,13Z,16Z)/20:4(8Z,11Z,14Z,17Z)/O-18:0) (PMID 22347399); TG(22:5(4Z,7Z,10Z,13Z,16Z)/20:5(5Z,8Z,11Z,14Z,17Z)/22:5(4Z,7Z,10Z,13Z,16Z)) (PMID 22347399); TG(22:5(4Z,7Z,10Z,13Z,16Z)/20:5(5Z,8Z,11Z,14Z,17Z)/18:3(9Z,12Z,15Z)) (PMID 22347399); TG(22:5(4Z,7Z,10Z,13Z,16Z)/20:5(5Z,8Z,11Z,14Z,17Z)/18:4(6Z,9Z,12Z,15Z)) (PMID 22347399); TG(22:5(4Z,7Z,10Z,13Z,16Z)/20:5(5Z,8Z,11Z,14Z,17Z)/20:4(8Z,11Z,14Z,17Z)) (PMID 22347399); TG(22:5(4Z,7Z,10Z,13Z,16Z)/20:5(5Z,8Z,11Z,14Z,17Z)/20:5(5Z,8Z,11Z,14Z,17Z)) (PMID 22347399); TG(22:5(4Z,7Z,10Z,13Z,16Z)/20:5(5Z,8Z,11Z,14Z,17Z)/22:5(7Z,10Z,13Z,16Z,19Z)) (PMID 22347399); TG(22:5(4Z,7Z,10Z,13Z,16Z)/20:5(5Z,8Z,11Z,14Z,17Z)/22:6(4Z,7Z,10Z,13Z,16Z,19Z)) (PMID 22347399); TG(22:5(4Z,7Z,10Z,13Z,16Z)/20:5(5Z,8Z,11Z,14Z,17Z)/O-18:0) (PMID 22347399); TG(22:5(4Z,7Z,10Z,13Z,16Z)/22:5(7Z,10Z,13Z,16Z,19Z)/22:5(4Z,7Z,10Z,13Z,16Z)) (PMID 22347399); TG(22:5(4Z,7Z,10Z,13Z,16Z)/22:5(7Z,10Z,13Z,16Z,19Z)/18:3(9Z,12Z,15Z)) (PMID 22347399); TG(22:5(4Z,7Z,10Z,13Z,16Z)/22:5(7Z,10Z,13Z,16Z,19Z)/18:4(6Z,9Z,12Z,15Z)) (PMID 22347399); TG(22:5(4Z,7Z,10Z,13Z,16Z)/22:5(7Z,10Z,13Z,16Z,19Z)/20:4(8Z,11Z,14Z,17Z)) (PMID 22347399); TG(22:5(4Z,7Z,10Z,13Z,16Z)/22:5(7Z,10Z,13Z,16Z,19Z)/20:5(5Z,8Z,11Z,14Z,17Z)) (PMID 22347399); TG(22:5(4Z,7Z,10Z,13Z,16Z)/22:5(7Z,10Z,13Z,16Z,19Z)/22:5(7Z,10Z,13Z,16Z,19Z)) (PMID 22347399); TG(22:5(4Z,7Z,10Z,13Z,16Z)/22:5(7Z,10Z,13Z,16Z,19Z)/22:6(4Z,7Z,10Z,13Z,16Z,19Z)) (PMID 22347399); TG(22:5(4Z,7Z,10Z,13Z,16Z)/22:5(7Z,10Z,13Z,16Z,19Z)/O-18:0) (PMID 22347399); TG(22:5(4Z,7Z,10Z,13Z,16Z)/22:6(4Z,7Z,10Z,13Z,16Z,19Z)/22:5(4Z,7Z,10Z,13Z,16Z)) (PMID 22347399); TG(22:5(4Z,7Z,10Z,13Z,16Z)/22:6(4Z,7Z,10Z,13Z,16Z,19Z)/18:3(9Z,12Z,15Z)) (PMID 22347399); TG(22:5(4Z,7Z,10Z,13Z,16Z)/22:6(4Z,7Z,10Z,13Z,16Z,19Z)/18:4(6Z,9Z,12Z,15Z)) (PMID 22347399); TG(22:5(4Z,7Z,10Z,13Z,16Z)/22:6(4Z,7Z,10Z,13Z,16Z,19Z)/20:4(8Z,11Z,14Z,17Z)) (PMID 22347399); TG(22:5(4Z,7Z,10Z,13Z,16Z)/22:6(4Z,7Z,10Z,13Z,16Z,19Z)/20:5(5Z,8Z,11Z,14Z,17Z)) (PMID 22347399); TG(22:5(4Z,7Z,10Z,13Z,16Z)/22:6(4Z,7Z,10Z,13Z,16Z,19Z)/22:5(7Z,10Z,13Z,16Z,19Z)) (PMID 22347399); TG(22:5(4Z,7Z,10Z,13Z,16Z)/22:6(4Z,7Z,10Z,13Z,16Z,19Z)/22:6(4Z,7Z,10Z,13Z,16Z,19Z)) (PMID 22347399); TG(22:5(4Z,7Z,10Z,13Z,16Z)/22:6(4Z,7Z,10Z,13Z,16Z,19Z)/O-18:0) (PMID 22347399); TG(22:5(4Z,7Z,10Z,13Z,16Z)/O-18:0/22:5(4Z,7Z,10Z,13Z,16Z)) (PMID 22347399); TG(22:5(4Z,7Z,10Z,13Z,16Z)/O-18:0/18:3(9Z,12Z,15Z)) (PMID 22347399); TG(22:5(4Z,7Z,10Z,13Z,16Z)/O-18:0/18:4(6Z,9Z,12Z,15Z)) (PMID 22347399); TG(22:5(4Z,7Z,10Z,13Z,16Z)/O-18:0/20:4(8Z,11Z,14Z,17Z)) (PMID 22347399); TG(22:5(4Z,7Z,10Z,13Z,16Z)/O-18:0/20:5(5Z,8Z,11Z,14Z,17Z)) (PMID 22347399); TG(22:5(4Z,7Z,10Z,13Z,16Z)/O-18:0/22:5(7Z,10Z,13Z,16Z,19Z)) (PMID 22347399); TG(22:5(4Z,7Z,10Z,13Z,16Z)/O-18:0/22:6(4Z,7Z,10Z,13Z,16Z,19Z)) (PMID 22347399); TG(18:3(9Z,12Z,15Z)/14:0/18:4(6Z,9Z,12Z,15Z)) (PMID 22347399); TG(18:3(9Z,12Z,15Z)/14:0/20:4(8Z,11Z,14Z,17Z)) (PMID 22347399); TG(18:3(9Z,12Z,15Z)/14:0/20:5(5Z,8Z,11Z,14Z,17Z)) (PMID 22347399); TG(18:3(9Z,12Z,15Z)/14:0/22:5(7Z,10Z,13Z,16Z,19Z)) (PMID 22347399); TG(18:3(9Z,12Z,15Z)/14:0/O-18:0) (PMID 22347399); TG(18:3(9Z,12Z,15Z)/15:0/18:3(9Z,12Z,15Z)) (PMID 22347399)